AGORA2 Escherichia coli 2 4168: Urea cycle
Organism: Escherichia coli 2 4168
8 reactions and 18 genes.

1. N-acetylglutamate synthase, EC 2.3.1.1
   Acetyl-CoA + L-glutamate -> N-acetyl-L-glutamate(2-) + CoA + H+  (cytosol)
   Genes: 869690.4.1798_1.peg
   MetaNetX MNXR30582

2. Acetylornithine deacetylase, reversible, EC 3.5.1.14, 3.5.1.16
   N(2)-acetyl-L-ornithine + H2O <-> Acetate + Ornithine  (cytosol)
   Genes: 869690.4.1647.peg or 869690.4.2368.peg or 869690.4.4518.peg or 869690.4.709_10.peg
   MetaNetX MNXR30607

3. Glycine Amidinotransferase, Cytosolic, EC 2.1.4.1
   L-arginine + Glycine <-> guanidinoacetic acid + Ornithine  (cytosol)
   Genes: EC24168_RS15150 or EC24168_RS03300 or EC24168_RS19890 or EC24168_RS05835
   MetaNetX MNXR100312

4. ornithine carbamoyltransferase, EC 2.1.3.3
   Carbamoyl phosphate + Ornithine <-> L-citrulline + H+ + phosphate  (cytosol)
   Genes: 869690.4.124_21.peg or 869690.4.3265_21.peg
   MetaNetX MNXR51003

5. Ornithine Decarboxylase, EC 4.1.1.17
   H+ + Ornithine -> CO2 + Putrescine  (cytosol)
   Genes: (EC24168_RS12695 or WP_001326492.1 or EC24168_RS03950) or (WP_001120711.1 or EC24168_RS13320)
   Rhea 22967; KEGG R00670; MetaNetX MNXR102209

6. Spermidine Synthase, EC 2.5.1.16
   S-Adenosylmethioninamine + Putrescine -> 5-Methylthioadenosine + H+ + Spermidine  (cytosol)
   Genes: EC24168_RS05325
   KEGG R01920; MetaNetX MNXR95860

7. N-acetyl-g-glutamyl-phosphate reductase, EC 1.2.1.38
   2-acetamido-5-oxopentanoate + NADP+ + phosphate <-> N-acetyl-L-gamma-glutamyl phosphate(3-) + H+ + NADPH  (cytosol)
   Genes: 869690.4.441.peg
   MetaNetX MNXR571

8. L-Glutamate 5-Semialdehyde Dehydratase (Spontaneous)
   L-Glutamate 5-semialdehyde -> 1-Pyrroline-5-carboxylate + H2O + H+  (cytosol)
   Rhea 28237; KEGG R03314; MetaNetX MNXR99897

Genes: 869690.4.1798_1.peg, 869690.4.1647.peg, 869690.4.2368.peg, 869690.4.4518.peg, 869690.4.709_10.peg, 869690.4.441.peg, EC24168_RS15150, EC24168_RS03300, EC24168_RS19890, EC24168_RS05835, 869690.4.124_21.peg, 869690.4.3265_21.peg, EC24168_RS12695, WP_001326492.1, EC24168_RS03950, WP_001120711.1, EC24168_RS13320, EC24168_RS05325